A KEGG organism pathway
Organism: Citrobacter sp. LUTT5 (Prokaryotes > Bacteria > Enterobacteria > Citrobacter)
Projected from a reference pathway through KEGG orthologs, so not all of it need apply to this organism.
Only part of this genome's gene assignments is listed here.

Reactions:
* Palmitoyl-CoA => Hexadecanoic acid. Palmitoyl-CoA + H2O <=> CoA + Hexadecanoic acid (R01274, EC 3.1.2.20, 3.1.2.-). Catalysed by acyl-CoA thioesterase II: tesB (GUC46_17585); acyl-CoA thioesterase: yciA (GUC46_10840).

The pathway described above: Biosynthesis of unsaturated fatty acids - Citrobacter sp. LUTT5
KEGG pathway citr01040
Class: Metabolism > Lipid metabolism
